Lactobacillus paracasei NRIC 1981 (Tjmoutinho/Lactobacillus): Purine metabolism
Organism: Lacticaseibacillus paracasei NRIC 1981
52 reactions and 44 genes.
The model file names no subsystems; reactions are grouped by the subsystem or pathway that their identifiers have in BiGG, VMH, KEGG or MetaCyc, so a group may be only a fragment of its pathway.

reaction | equation | compartment | EC | gene rule | PMID
ATP phosphohydrolase (protein-secreting) | H2O + ATP → ADP + Phosphate + H+ | cytosol | 3.6.1.15, 3.6.1.3, 3.6.1.5 | 1435040_._3_._peg_._2894 or 1435040_._3_._peg_._72 | -
guanosine-3',5'-bis(diphosphate) 3'-diphosphohydrolase | H2O + Guanosine 3',5'-bis(diphosphate) → PPi + GDP | cytosol | 3.1.7.2 | 1435040_._3_._peg_._1022 or 1435040_._3_._peg_._971 | -
ATP:AMP phosphotransferase | ATP + AMP + H+ ⇌ 2 ADP | cytosol | 2.7.4.3 | 1435040_._3_._peg_._670 | -
2'-Deoxyguanosine 5'-triphosphate:oxydized-thioredoxin 2'-oxidoreductase | GTP + trdrd → H2O + dGTP + trdox | cytosol | 1.17.4.2 | 1435040_._3_._peg_._104 | -
ATP:dGDP phosphotransferase | ATP + dGDP ⇌ ADP + dGTP | cytosol | 2.7.4.6 | 1435040_._3_._peg_._1962 or 1435040_._3_._peg_._2004 | -
ATP:deoxyguanosine 5'-phosphotransferase | ATP + Deoxyguanosine ⇌ ADP + H+ + dGMP | cytosol | 2.7.1.113 | (1435040_._3_._peg_._2323 and 1435040_._3_._peg_._2323) or 1435040_._3_._peg_._2323 | -
ATP:(d)GMP phosphotransferase | ATP + H+ + dGMP ⇌ ADP + dGDP | cytosol | 2.7.4.12, 2.7.4.8 | 1435040_._3_._peg_._874 or 1435040_._3_._peg_._874 | -
5-phosphoribosylamine:diphosphate phospho-alpha-D-ribosyltransferase (glutamate-amidating) | H2O + L-Glutamine + PRPP → PPi + L-Glutamate + H+ + 5-Phosphoribosylamine | cytosol | 2.4.2.14 | 1435040_._3_._peg_._751 or (1435040_._3_._peg_._2235 or 1435040_._3_._peg_._3124) | -
5-Phospho-D-ribosylamine:glycine ligase (ADP-forming) | ATP + Glycine + 5-Phosphoribosylamine → ADP + Phosphate + H+ + GAR | cytosol | 6.3.4.13 | 1435040_._3_._peg_._780 | -
10-Formyltetrahydrofolate:5'-phosphoribosylglycinamide formyltransferase | 10-Formyltetrahydrofolate + GAR ⇌ H+ + Tetrahydrofolate + N-Formyl-GAR | cytosol | 2.1.2.2 | 1435040_._3_._peg_._776 or 1435040_._3_._peg_._776 | -
10-Formyltetrahydrofolate:5'-phosphoribosyl-5-amino-4-imidazolecarboxamide formyltransferase | 10-Formyltetrahydrofolate + AICAR ⇌ Tetrahydrofolate + FAICAR | cytosol | 2.1.2.3 | (1435040_._3_._peg_._18 or 1435040_._3_._peg_._775) and (1435040_._3_._peg_._18 or 1435040_._3_._peg_._775) | -
IMP 1,2-hydrolase (decyclizing) | H2O + IMP ⇌ FAICAR | cytosol | 2.1.2.3, 3.5.4.10 | (1435040_._3_._peg_._18 or 1435040_._3_._peg_._775) and (1435040_._3_._peg_._18 or 1435040_._3_._peg_._775) | -
5'-Phosphoribosylformylglycinamide:L-glutamine amido-ligase (ADP-forming) | H2O + ATP + L-Glutamine + N-Formyl-GAR → ADP + Phosphate + L-Glutamate + H+ + 5'-Phosphoribosylformylglycinamidine | cytosol | 6.3.5.3 | 1435040_._3_._peg_._752 and 1435040_._3_._peg_._753 and 1435040_._3_._peg_._754 | -
2-(Formamido)-N1-(5-phosphoribosyl)acetamidine cyclo-ligase (ADP-forming) | ATP + 5'-Phosphoribosylformylglycinamidine ⇌ ADP + Phosphate + H+ + AIR | cytosol | 6.3.3.1 | (1435040_._3_._peg_._750 or 1435040_._3_._peg_._777) or (1435040_._3_._peg_._750 or 1435040_._3_._peg_._777) | -
ATP:GDP phosphotransferase | ATP + GDP ⇌ ADP + GTP | cytosol | 2.7.4.6 | 1435040_._3_._peg_._1962 or 1435040_._3_._peg_._2004 | -
guanosine:phosphate alpha-D-ribosyltransferase | Phosphate + Guanosine ⇌ Guanine + Ribose 1-phosphate | cytosol | 2.4.2.1, 2.4.2.15 | 1435040_._3_._peg_._2742 | -
GMP:diphosphate 5-phospho-alpha-D-ribosyltransferase | PRPP + Guanine → PPi + H+ + GMP | cytosol | 2.4.2.22, 2.4.2.7, 2.4.2.8 | 1435040_._3_._peg_._238 | -
inosine-5'-phosphate:NADP+ oxidoreductase (aminating) | NADPH + 2 H+ + GMP → NADP + NH3 + IMP | cytosol | 1.6.6.8, 1.7.1.7 | 1435040_._3_._peg_._273 | -
IMP:L-aspartate ligase (GDP-forming) | GTP + L-Aspartate + IMP → Phosphate + GDP + 2 H+ + Adenylosuccinate | cytosol | 6.3.4.4 | 1435040_._3_._peg_._108 | -
N6-(1,2-dicarboxyethyl)AMP AMP-lyase (fumarate-forming) | Adenylosuccinate ⇌ AMP + Fumarate | cytosol | 4.3.2.2 | 1435040_._3_._peg_._2380 or 1435040_._3_._peg_._2380 | -
1-(5'-Phosphoribosyl)-5-amino-4-(N-succinocarboxamide)-imidazole AMP-lyase | SAICAR ⇌ H+ + Fumarate + AICAR | cytosol | 4.3.2.2 | 1435040_._3_._peg_._2380 or 1435040_._3_._peg_._2380 | -
IMP:NAD+ oxidoreductase | H2O + NAD + IMP ⇌ NADH + H+ + XMP | cytosol | 1.1.1.205 | 1435040_._3_._peg_._1551 | -
ATP:GMP phosphotransferase | ATP + H+ + GMP ⇌ ADP + GDP | cytosol | 2.7.4.8 | 1435040_._3_._peg_._874 or 1435040_._3_._peg_._874 | -
Deoxyguanosine:orthophosphate ribosyltransferase | Phosphate + Deoxyguanosine ⇌ Guanine + deoxyribose-1-phosphate | cytosol | 2.4.2.1, 2.4.2.4 | 1435040_._3_._peg_._2742 | -
Guanine aminohydrolase | H2O + H+ + Guanine → NH3 + XAN | cytosol | 3.5.4.3 | 1435040_._3_._peg_._2364 or 1435040_._3_._peg_._3029 | -
XMP:pyrophosphate phosphoribosyltransferase | PRPP + XAN → PPi + H+ + XMP | cytosol | 2.4.2.22, 2.4.2.8 | 1435040_._3_._peg_._238 or 1435040_._3_._peg_._2377 | -
Xanthosine:orthophosphate ribosyltransferase | Phosphate + Xanthosine ⇌ XAN + Ribose 1-phosphate | cytosol | 2.4.2.-, 2.4.2.1 | 1435040_._3_._peg_._2742 | -
inosine:phosphate alpha-D-ribosyltransferase | Phosphate + Inosine ⇌ HYXN + Ribose 1-phosphate | cytosol | 2.4.2.1, 2.4.2.15 | 1435040_._3_._peg_._2742 | -
IMP:diphosphate phospho-D-ribosyltransferase | PRPP + HYXN → PPi + H+ + IMP | cytosol | 2.4.2.8 | 1435040_._3_._peg_._238 | -
Deoxyinosine:orthophosphate ribosyltransferase | Phosphate + Deoxyinosine ⇌ HYXN + deoxyribose-1-phosphate | cytosol | 2.4.2.1, 2.4.2.4 | 1435040_._3_._peg_._2742 | -
Deoxyadenosine:orthophosphate ribosyltransferase | Phosphate + Deoxyadenosine ⇌ Adenine + deoxyribose-1-phosphate | cytosol | 2.4.2.1 | 1435040_._3_._peg_._2742 | -
AMP:diphosphate phospho-D-ribosyltransferase | PRPP + Adenine → PPi + AMP + H+ | cytosol | 2.4.2.7, 2.4.2.8 | 1435040_._3_._peg_._988 | -
Adenosine:phosphate alpha-D-ribosyltransferase | Phosphate + Adenosine ⇌ Adenine + Ribose 1-phosphate | cytosol | 2.4.2.1 | 1435040_._3_._peg_._2742 | -
urate-3-ribonucleoside:phosphate D-ribosyltransferase | Phosphate + Urate-3-ribonucleoside ⇌ Urate + Ribose 1-phosphate | cytosol | 2.4.2.16 | 1435040_._3_._peg_._3030 | -
1-(5-Phosphoribosyl)-5-amino-4-carboxyimidazole:L-aspartate ligase (ADP-forming) | ATP + L-Aspartate + 5'-Phosphoribosyl-4-carboxy-5-aminoimidazole → ADP + Phosphate + H+ + SAICAR | cytosol | 6.3.2.6 | 1435040_._3_._peg_._755 or (1435040_._3_._peg_._750 or 1435040_._3_._peg_._777) | -
ATP:IDP phosphotransferase | ATP + IDP ⇌ ADP + ITP | cytosol | 2.7.4.6 | 1435040_._3_._peg_._1962 or 1435040_._3_._peg_._2004 | -
ADPribose ribophosphohydrolase | H2O + ADPribose → AMP + 2 H+ + ribose-5-phosphate | cytosol | 3.6.1.-, 3.6.1.13, 3.6.1.21 | 1435040_._3_._peg_._1090 or 1435040_._3_._peg_._493 | -
ATP:deoxyadenosine 5'-phosphotransferase | ATP + Deoxyadenosine ⇌ ADP + H+ + dAMP | cytosol | 2.7.1.76 | 1435040_._3_._peg_._2323 and 1435040_._3_._peg_._2323 | -
ATP:dAMP phosphotransferase | ATP + H+ + dAMP ⇌ ADP + dADP | cytosol | 2.7.4.11, 2.7.4.3 | 1435040_._3_._peg_._670 | -
ATP:dADP phosphotransferase | ATP + dADP ⇌ ADP + dATP | cytosol | 2.7.4.6 | 1435040_._3_._peg_._1962 or 1435040_._3_._peg_._2004 | -
2'-Deoxyadenosine 5'-diphosphate:oxidized-thioredoxin 2'-oxidoreductase | ADP + trdrd → H2O + dADP + trdox | cytosol | 1.17.4.1 | 1435040_._3_._peg_._1060 and 1435040_._3_._peg_._1061 and 1435040_._3_._peg_._1959 | -
ATP:GTP 3'-diphosphotransferase | ATP + GTP ⇌ AMP + 2 H+ + Guanosine 5'-triphosphate,3'-diphosphate | cytosol | 2.7.6.5 | (1435040_._3_._peg_._1022 or 1435040_._3_._peg_._971) or 1435040_._3_._peg_._282 | -
ATP diphosphate-lyase (cyclizing; 3',5'-cyclic-AMP-forming) | ATP → PPi + H+ + cAMP | cytosol | 4.6.1.1 | 1435040_._3_._peg_._283 or 1435040_._3_._peg_._283 | -
2',3'-Cyclic AMP 3'-nucleotidohydrolase | H2O + 2',3'-Cyclic AMP → H+ + 3'-AMP | cytosol | 3.1.4.16 | 1435040_._3_._peg_._1152 | -
2',3'-Cyclic GMP 3'-nucleotidohydrolase | H2O + 2',3'-Cyclic GMP → H+ + Gp | cytosol | 3.1.4.16 | 1435040_._3_._peg_._1152 | -
ATP:adenosine 5'-phosphotransferase | ATP + Adenosine ⇌ ADP + AMP + H+ | cytosol | 2.7.1.20, 2.7.1.74 | 1435040_._3_._peg_._835 | -
2'-Deoxyguanosine 5'-diphosphate:oxidized-thioredoxin 2'-oxidoreductase | GDP + trdrd → H2O + dGDP + trdox | cytosol | 1.17.4.1 | 1435040_._3_._peg_._1060 and 1435040_._3_._peg_._1061 and 1435040_._3_._peg_._1959 | -
5-Hydroxyisourate amidohydrolase | H2O + 5-Hydroxyisourate → H+ + 5-Hydroxy-2-oxo-4-ureido-2,5-dihydro-1H-imidazole-5-carboxylate | cytosol | 3.5.2.17 | 1435040_._3_._peg_._1082 | -
rxn04457 | 5-Hydroxy-2-oxo-4-ureido-2,5-dihydro-1H-imidazole-5-carboxylate → CO2 + (R)-Allantoin | cytosol | - | - | -
Deoxyadenosine aminohydrolase | H2O + H+ + Deoxyadenosine → NH3 + Deoxyinosine | cytosol | 3.5.4.4 | 1435040_._3_._peg_._3029 | -
Adenosine aminohydrolase | H2O + H+ + Adenosine → NH3 + Inosine | cytosol | 3.5.4.4 | 1435040_._3_._peg_._3029 | -
2'-Deoxyadenosine 5'-triphosphate:oxydized-thioredoxin 2'-oxidoreductase | ATP + trdrd → H2O + dATP + trdox | cytosol | 1.17.4.2 | 1435040_._3_._peg_._104 | -

Genes: 1435040_._3_._peg_._238, 1435040_._3_._peg_._2894, 1435040_._3_._peg_._72, 1435040_._3_._peg_._2742, 1435040_._3_._peg_._2380, 1435040_._3_._peg_._1022, 1435040_._3_._peg_._971, 1435040_._3_._peg_._273, 1435040_._3_._peg_._670, 1435040_._3_._peg_._104, 1435040_._3_._peg_._2323, 1435040_._3_._peg_._988, 1435040_._3_._peg_._751, 1435040_._3_._peg_._2235, 1435040_._3_._peg_._3124, 1435040_._3_._peg_._1962, 1435040_._3_._peg_._2004, 1435040_._3_._peg_._108, 1435040_._3_._peg_._874, 1435040_._3_._peg_._755, 1435040_._3_._peg_._750, 1435040_._3_._peg_._777, 1435040_._3_._peg_._2377, 1435040_._3_._peg_._18, 1435040_._3_._peg_._775, 1435040_._3_._peg_._1090, 1435040_._3_._peg_._493, 1435040_._3_._peg_._780, 1435040_._3_._peg_._3030, 1435040_._3_._peg_._1060, 1435040_._3_._peg_._1061, 1435040_._3_._peg_._1959, 1435040_._3_._peg_._282, 1435040_._3_._peg_._283, 1435040_._3_._peg_._1152, 1435040_._3_._peg_._1551, 1435040_._3_._peg_._752, 1435040_._3_._peg_._753, 1435040_._3_._peg_._754, 1435040_._3_._peg_._835, 1435040_._3_._peg_._1082, 1435040_._3_._peg_._2364, 1435040_._3_._peg_._3029, 1435040_._3_._peg_._776